One subsystem of Arthrobacter_CORRECTED (javiersolerasanchez/TFG_MicrobialCommunity), a genome-scale metabolic model of an organism or community that the file does not name: 11 reactions and 6 genes.
The model file names no subsystems; reactions are grouped by the subsystem or pathway that their identifiers have in BiGG, VMH, KEGG or MetaCyc, so a group may be only a fragment of its pathway.

1. 1-Deoxy-D-xylulose-5-phosphate pyruvate-lyase (carboxylating), EC 2.2.1.7
   Pyruvate + H+ + Glyceraldehyde3-phosphate → CO2 + 1-deoxy-D-xylulose5-phosphate  (cytosol_0)
   Genes: kb|g.684.peg.461

2. Reaction Added from: gene association: original name:L-cysteine:[ThiI] sulfurtransferase added from:Arthrobacter_aurescens_TC1_SEED_model, EC 2.8.1.7
   L-Cysteine [cytosol_0] + C15811 [cytosol] ⇌ L-Alanine [cytosol_0] + C15812 [cytosol]

3. glycine oxidase, EC 1.4.3.19
   Glycine ⇌ 3 H+ + Iminoglycine  (cytosol_0)
   Genes: kb|g.684.peg.2398

4. ATP:thiamin pyrophosphotransferase, EC 2.7.6.2
   ATP + Thiamin ⇌ AMP + TPP  (cytosol_0)

5. Reaction Added from: gene association: original name:Thiamin diphosphate phosphohydrolase added from:Arthrobacter_aurescens_TC1_SEED_model, EC 3.6.1.15
   H2O + TPP ⇌ Phosphate + H+ + Thiamine phosphate  (cytosol_0)

6. 2-Methyl-4-amino-5-hydroxymethylpyrimidine-diphosphate:4-methyl-5-, EC 2.5.1.3
   H+ + 4-Methyl-5--2-phosphoethyl-thiazole + 4-Amino-2-methyl-5-diphosphomethylpyrimidine ⇌ PPi + Thiamine phosphate  (cytosol_0)
   Genes: kb|g.684.peg.2987

7. ATP:thiamin-phosphate phosphotransferase, EC 2.7.4.16
   ATP + Thiamine phosphate ⇌ ADP + TPP  (cytosol_0)
   Genes: kb|g.684.peg.1287

8. Reaction Added from: gene association: original name:thiamin phosphatase, extracellular added from:Arthrobacter_aurescens_TC1_SEED_model, EC 3.1.3.-, 3.1.3.100, 3.1.3.2
   H2O + Thiamine phosphate → Phosphate + H+ + Thiamin  (cytosol_0)

9. Reaction Added from: gene association: original name:Thiamin hydrolase added from:Arthrobacter_aurescens_TC1_SEED_model, EC 3.5.99.2
   H2O [cytosol_0] + Thiamin [cytosol_0] ⇌ H+ [cytosol_0] + Toxopyrimidine [cytosol_0] + 4-Methyl-5--2-hydroxyethyl-thiazole [cytosol]

10. ATP:4-amino-5-hydroxymethyl-2-methylpyrimidine 5-phosphotransferase, EC 2.7.1.49
   ATP + Toxopyrimidine ⇌ ADP + 4-Amino-5-phosphomethyl-2-methylpyrimidine  (cytosol_0)
   Genes: kb|g.684.peg.4551 or kb|g.684.peg.1363

11. ATP:4-amino-2-methyl-5-phosphomethylpyrimidine phosphotransferase, EC 2.7.4.7
   ATP + 4-Amino-5-phosphomethyl-2-methylpyrimidine ⇌ ADP + 4-Amino-2-methyl-5-diphosphomethylpyrimidine  (cytosol_0)
   Genes: kb|g.684.peg.4551 or kb|g.684.peg.1363

Genes: kb|g.684.peg.461, kb|g.684.peg.4551, kb|g.684.peg.1363, kb|g.684.peg.2987, kb|g.684.peg.1287, kb|g.684.peg.2398

Subsystem: Thiamine metabolism